One subsystem of Lactobacillus salivarius strain NCIMB8818 (Tjmoutinho/Lactobacillus), a genome-scale metabolic model of Ligilactobacillus salivarius: 7 reactions and 5 genes.
The model file names no subsystems; reactions are grouped by the subsystem or pathway that their identifiers have in BiGG, VMH, KEGG or MetaCyc, so a group may be only a fragment of its pathway.

reaction | equation | compartment | EC | gene rule | PMID
D-erythrose 4-phosphate:NAD+ oxidoreductase | H2O + NAD + D-Erythrose4-phosphate → NADH + 2 H+ + 4-Phosphoerythronate | cytosol | 1.2.1.72 | 1624__SBML_DOT.SBML_DOT__peg_._235 | -
ATP:pyridoxal 5'-phosphotransferase | ATP + Pyridoxal ⇌ ADP + Pyridoxal phosphate + H+ | cytosol | 2.7.1.35 | 1624__SBML_DOT.SBML_DOT__peg_._1372 or 1624__SBML_DOT.SBML_DOT__peg_._632 | -
O-Phospho-4-hydroxy-L-threonine phospho-lyase (adding water) | H2O + 4-(Phosphonooxy)-threonine → Phosphate + 4-Hydroxy-L-threonine | cytosol | 4.2.3.1 | 1624__SBML_DOT.SBML_DOT__peg_._635 | -
ATP:pyridoxine 5'-phosphotransferase | ATP + Pyridoxol ⇌ ADP + H+ + Pyridoxine phosphate | cytosol | 2.7.1.-, 2.7.1.35 | 1624__SBML_DOT.SBML_DOT__peg_._1372 or 1624__SBML_DOT.SBML_DOT__peg_._632 | -
ATP:pyridoxal 5'-phosphotransferase | ATP + PM ⇌ ADP + H+ + Pyridoxamine phosphate | cytosol | 2.7.1.35 | 1624__SBML_DOT.SBML_DOT__peg_._1372 or 1624__SBML_DOT.SBML_DOT__peg_._632 | -
O-Phospho-4-hydroxy-L-threonine:2-oxoglutarate aminotransferase | 2-Oxoglutarate + 4-(Phosphonooxy)-threonine ⇌ L-Glutamate + 2-Oxo-3-hydroxy-4-phosphobutanoate | cytosol | 2.6.1.52 | 1624__SBML_DOT.SBML_DOT__peg_._750 | -
Pyridoxal 5-phosphate synthase | L-Glutamine + Glyceraldehyde3-phosphate + D-Ribulose5-phosphate → 3 H2O + Phosphate + Pyridoxal phosphate + L-Glutamate + H+ | cytosol | - | - | -

Subsystem: Vitamin B6 metabolism